46506.0 (lanl/friendlyNets): Phenylalanine, tyrosine and tryptophan biosynthesis
Organism: Bacteroides stercoris
18 reactions and 16 genes.
The model file names no subsystems; reactions are grouped by the subsystem or pathway that their identifiers have in BiGG, VMH, KEGG or MetaCyc, so a group may be only a fragment of its pathway.

1. ATP:shikimate 3-phosphotransferase, EC 2.7.1.71
   Shikimate + ATP → 3-phosphoshikimate + ADP + H+  (cytosol)
   Genes: UBE40421.1

2. Phosphoenolpyruvate:3-phosphoshikimate 5-O-(1-carboxyvinyl)-transferase, EC 2.5.1.19
   Phosphoenolpyruvate + 3-phosphoshikimate ⇌ Phosphate + 5-O--1-Carboxyvinyl-3-phosphoshikimate  (cytosol)
   Genes: UBE39893.1

3. 5-O-(1-Carboxyvinyl)-3-phosphoshikimate phosphate-lyase (chorismate-forming), EC 4.2.3.5
   5-O--1-Carboxyvinyl-3-phosphoshikimate → Phosphate + Chorismate  (cytosol)
   Genes: UBE42656.1

4. Chorismate pyruvate-lyase (amino-accepting), EC 4.1.3.27
   L-Glutamine + Chorismate → Anthranilate + Pyruvate + L-Glutamate + H+  (cytosol)
   Genes: UBE41971.1 and UBE41972.1

5. N-(5-Phospho-D-ribosyl)anthranilate:pyrophosphate phosphoribosyl-transferase, EC 2.4.2.18
   Anthranilate + PRPP → PPi + H+ + N-5-phosphoribosyl-anthranilate  (cytosol)
   Genes: UBE41973.1

6. N-(5-Phospho-beta-D-ribosyl)anthranilate ketol-isomerase, EC 5.3.1.24
   N-5-phosphoribosyl-anthranilate ⇌ 1-(2-carboxyphenylamino)-1-deoxyribulose 5-phosphate  (cytosol)
   Genes: UBE41975.1

7. 1-(2-Carboxyphenylamino)-1-deoxy-D-ribulose-5-phosphate carboxy-lyase(cyclizing), EC 4.1.1.48
   H+ + 1-(2-carboxyphenylamino)-1-deoxyribulose 5-phosphate → H2O + CO2 + Indoleglycerol phosphate  (cytosol)
   Genes: UBE41974.1

8. (1S,2R)-1-C-(indol-3-yl)glycerol 3-phosphate D-glyceraldehyde-3-phosphate-lyase, EC 4.1.2.8, 4.2.1.20
   Indoleglycerol phosphate ⇌ Glyceraldehyde3-phosphate + indol  (cytosol)
   Genes: UBE41970.1 and UBE41976.1

9. L-serine hydro-lyase (adding indole; L-tryptophan-forming), EC 4.2.1.122, 4.2.1.20
   L-Serine + indol → L-Tryptophan + H2O  (cytosol)
   Genes: UBE41970.1 and UBE41976.1

10. Chorismate pyruvatemutase, EC 5.4.99.5
   Chorismate → Prephenate  (cytosol)
   Genes: UBE40941.1 or UBE40939.1

11. Prephenate:NAD+ oxidoreductase(decarboxylating), EC 1.3.1.12
   Prephenate + NAD → p-hydroxyphenylpyruvate + NADH + CO2  (cytosol)
   Genes: UBE40938.1 or UBE39893.1

12. Prephenate:NADP+ oxidoreductase(decarboxylating), EC 1.3.1.13
   NADP + Prephenate → NADPH + CO2 + p-hydroxyphenylpyruvate  (cytosol)
   Genes: UBE40938.1

13. prephenate hydro-lyase (decarboxylating; phenylpyruvate-forming), EC 4.2.1.51, 4.2.1.91
   H+ + Prephenate → Phenylpyruvate + H2O + CO2  (cytosol)
   Genes: UBE40939.1 or UBE40941.1

14. chorismate pyruvate-lyase (amino-accepting; anthranilate-forming), EC 4.1.3.27
   NH3 + Chorismate → H2O + Pyruvate + H+ + Anthranilate  (cytosol)
   Genes: UBE41971.1 and UBE41972.1

15. Shikimate:NADP+ 3-oxidoreductase, EC 1.1.1.25, 1.1.1.282
   NADP + Shikimate ⇌ 3-Dehydroshikimate + NADPH + H+  (cytosol)
   Genes: UBE40996.1

16. Phosphoenolpyruvate:D-erythrose-4-phosphate C-(1-carboxyvinyl)transferase (phosphate hydrolysing, 2-carboxy-2-oxoethyl-forming), EC 2.5.1.54, 4.1.2.15
   H2O + Phosphoenolpyruvate + D-Erythrose4-phosphate → Phosphate + DAHP  (cytosol)
   Genes: UBE40939.1

17. 2-Dehydro-3-deoxy-D-arabino-heptonate 7-phosphate phosphate-lyase (cyclyzing), EC 4.2.3.4
   DAHP → 5-Dehydroquinate + Phosphate  (cytosol)
   Genes: UBE39880.1

18. 3-Dehydroquinate hydro-lyase, EC 4.2.1.10
   5-Dehydroquinate → H2O + 3-Dehydroshikimate  (cytosol)
   Genes: UBE40188.1

Genes: UBE41970.1, UBE41976.1, UBE40421.1, UBE40938.1, UBE39893.1, UBE39880.1, UBE41971.1, UBE41972.1, UBE40941.1, UBE40939.1, UBE40996.1, UBE42656.1, UBE41975.1, UBE41973.1, UBE40188.1, UBE41974.1